Metabolic pathways - Bacillus sp. SDLI1 (part 3 of 7)
KEGG pathway bacs01100
Organism: Bacillus sp. SDLI1 (Prokaryotes > Bacteria > Bacilli > Bacillus)
Derived from the reference map by orthology, which does not show that the pathway is active here.

[Bacilysin biosynthesis, prephenate => bacilysin (module M00787, complete in this genome)]
(6) L-Dihydroanticapsin <=> L-Anticapsin. L-Dihydroanticapsin + NAD+ <=> L-Anticapsin + NADH + H+ (R10917, EC 1.1.1.385). Catalysed by dihydroanticapsin dehydrogenase: AUL54_12240.
(7) L-Anticapsin <=> Bacilysin. L-Anticapsin + L-Alanine + ATP <=> Bacilysin + Orthophosphate + ADP (R11064, EC 6.3.2.49). Catalysed by L-alanine-L-anticapsin ligase: AUL54_12245.

[Pyrimidine deoxyribonucleotide biosynthesis, UDP => dTTP (module M00938, complete in this genome)]
(1) UDP <=> dUDP. Reaction R02018 (AUL54_00110, AUL54_01905, AUL54_00130, AUL54_01900), as in step 7 of module M00053.
(2) dUDP <=> dUTP. Reaction R02331 (AUL54_19375), as in step 8 of module M00053.
(3) dUTP <=> dUMP. dUTP + H2O <=> dUMP + Diphosphate (R02100, EC 3.6.1.23). Catalysed by dUTP diphosphatase: AUL54_00145, AUL54_01715.
(4) dUMP <=> dTMP. dUMP + 5,10-Methylenetetrahydrofolate <=> Dihydrofolate + dTMP (R02101, EC 2.1.1.45). Catalysed by thymidylate synthase: AUL54_00165, AUL54_00400.
(5) dTMP <=> dTDP. ATP + dTMP <=> ADP + dTDP (R02094, EC 2.7.4.9). Catalysed by dTMP kinase: AUL54_10560.
(6) dTDP <=> dTTP. ATP + dTDP <=> ADP + dTTP (R02093, EC 2.7.4.6). Catalysed by nucleoside-diphosphate kinase: AUL54_19375.

[Guanine ribonucleotide biosynthesis, IMP => GDP,GTP (module M00050, complete in this genome)]
(1) IMP <=> Xanthosine 5'-phosphate. IMP + NAD+ + H2O <=> Xanthosine 5'-phosphate + NADH + H+ (R01130, EC 1.1.1.205). Catalysed by IMP dehydrogenase: AUL54_10700.
(2) Xanthosine 5'-phosphate <=> GMP. ATP + Xanthosine 5'-phosphate + Ammonia <=> AMP + Diphosphate + GMP (R01230, EC 6.3.5.2). Catalysed by GMP synthase (glutamine-hydrolysing): AUL54_07415. Alternatively: ATP + Xanthosine 5'-phosphate + L-Glutamine + H2O <=> AMP + Diphosphate + GMP + L-Glutamate (R01231, EC 6.3.5.2). Catalysed by GMP synthase (glutamine-hydrolysing): AUL54_07415.
(3) GMP <=> GDP. ATP + GMP <=> ADP + GDP (R00332, EC 2.7.4.8). Catalysed by guanylate kinase: AUL54_02785.
(4) GDP <=> GTP. ATP + GDP <=> ADP + GTP (R00330, EC 2.7.4.6). Catalysed by nucleoside-diphosphate kinase: AUL54_19375.

[Pyrimidine ribonucleotide biosynthesis, UMP => UDP/UTP,CDP/CTP (module M00052, complete in this genome)]
(1) UMP <=> UDP. ATP + UMP <=> ADP + UDP (R00158, EC 2.7.4.22). Catalysed by uridylate kinase: pyrH (AUL54_02365).
(2) UDP <=> UTP. ATP + UDP <=> ADP + UTP (R00156, EC 2.7.4.6). Catalysed by nucleoside-diphosphate kinase: AUL54_19375.
(3) UTP <=> CTP. ATP + UTP + Ammonia <=> ADP + Orthophosphate + CTP (R00571, EC 6.3.4.2). Catalysed by CTP synthase: AUL54_12490. Alternatively: ATP + UTP + L-Glutamine + H2O <=> ADP + Orthophosphate + CTP + L-Glutamate (R00573, EC 6.3.4.2). Catalysed by CTP synthase: AUL54_12490.
(4) CTP <=> CDP. ATP + CDP <=> ADP + CTP (R00570, EC 2.7.4.6). Catalysed by nucleoside-diphosphate kinase: AUL54_19375.

[NAD biosynthesis, aspartate => quinolinate => NAD (module M00115, complete in this genome)]
(1) L-Aspartate <=> Iminoaspartate. L-Aspartate + Oxygen <=> Iminoaspartate + Hydrogen peroxide (R00481, EC 1.4.3.16). Catalysed by L-aspartate oxidase: AUL54_17355.
(2) Iminoaspartate <=> Quinolinate. Quinolinate + 2 H2O + Orthophosphate <=> Iminoaspartate + Glycerone phosphate (R04292, EC 2.5.1.72). Catalysed by quinolinate synthase: AUL54_17365.
(3) Quinolinate <=> Nicotinate D-ribonucleotide. Nicotinate D-ribonucleotide + Diphosphate + CO2 <=> Quinolinate + 5-Phospho-alpha-D-ribose 1-diphosphate (R03348, EC 2.4.2.19). Catalysed by nicotinate-nucleotide pyrophosphorylase (carboxylating): AUL54_17360.
(4) Nicotinate D-ribonucleotide <=> Deamino-NAD+. ATP + Nicotinate D-ribonucleotide <=> Diphosphate + Deamino-NAD+ (R03005, EC 2.7.7.18). Catalysed by nicotinate-nucleotide adenylyltransferase: AUL54_17890.
(5) Deamino-NAD+ <=> NAD+. ATP + Deamino-NAD+ + Ammonia <=> AMP + Diphosphate + NAD+ (R00189, EC 6.3.1.5). Catalysed by NAD+ synthase: AUL54_09125.

[Pantothenate biosynthesis, valine/L-aspartate => pantothenate (module M00119, complete in this genome)]
(1) L-Valine <=> 3-Methyl-2-oxobutanoic acid. Reaction R01214 (AUL54_09420, AUL54_11865), as in step 5 of module M00019.
(2) 3-Methyl-2-oxobutanoic acid <=> 2-Dehydropantoate. 5,10-Methylenetetrahydrofolate + 3-Methyl-2-oxobutanoic acid + H2O <=> Tetrahydrofolate + 2-Dehydropantoate (R01226, EC 2.1.2.11). Catalysed by 3-methyl-2-oxobutanoate hydroxymethyltransferase: AUL54_19530.
(3) 2-Dehydropantoate <=> (R)-Pantoate. (R)-Pantoate + NADP+ <=> 2-Dehydropantoate + NADPH + H+ (R02472, EC 1.1.1.169). Catalysed by 2-dehydropantoate 2-reductase: AUL54_03060, AUL54_03450.
(4) New starting compound: L-Aspartate <=> beta-Alanine. L-Aspartate <=> beta-Alanine + CO2 (R00489, EC 4.1.1.11). Catalysed by aspartate 1-decarboxylase: AUL54_19540.
(5) (R)-Pantoate + beta-Alanine <=> Pantothenate. ATP + (R)-Pantoate + beta-Alanine <=> AMP + Diphosphate + Pantothenate (R02473, EC 6.3.2.1). Catalysed by pantoate--beta-alanine ligase: AUL54_19535.

[Coenzyme A biosynthesis, pantothenate => CoA (module M00120, complete in this genome)]
(1) Pantothenate <=> D-4'-Phosphopantothenate. ATP + Pantothenate <=> ADP + D-4'-Phosphopantothenate (R03018, EC 2.7.1.33). Catalysed by type I pantothenate kinase: AUL54_18880; type III pantothenate kinase: AUL54_10340.
(2) D-4'-Phosphopantothenate <=> (R)-4'-Phosphopantothenoyl-L-cysteine. CTP + D-4'-Phosphopantothenate + L-Cysteine <=> CMP + Diphosphate + (R)-4'-Phosphopantothenoyl-L-cysteine (R04231, EC 6.3.2.5). Catalysed by phosphopantothenoylcysteine decarboxylase / phosphopantothenate---cysteine ligase: AUL54_02775.
(3) (R)-4'-Phosphopantothenoyl-L-cysteine <=> Pantetheine 4'-phosphate. (R)-4'-Phosphopantothenoyl-L-cysteine <=> Pantetheine 4'-phosphate + CO2 (R03269, EC 4.1.1.36). Catalysed by phosphopantothenoylcysteine decarboxylase / phosphopantothenate---cysteine ligase: AUL54_02775.
(4) Pantetheine 4'-phosphate <=> Dephospho-CoA. ATP + Pantetheine 4'-phosphate <=> Diphosphate + Dephospho-CoA (R03035, EC 2.7.7.3). Catalysed by pantetheine-phosphate adenylyltransferase: AUL54_03100.
(5) Dephospho-CoA <=> CoA. ATP + Dephospho-CoA <=> ADP + CoA (R00130, EC 2.7.1.24). Catalysed by dephospho-CoA kinase: AUL54_16725.

[Biotin biosynthesis, pimeloyl-ACP/CoA => biotin (module M00123, complete in this genome)]
(1) Pimeloyl-[acyl-carrier protein] <=> 8-Amino-7-oxononanoate. Pimeloyl-[acyl-carrier protein] + L-Alanine <=> 8-Amino-7-oxononanoate + Acyl-carrier protein + CO2 (R10124, EC 2.3.1.47). Catalysed by 8-amino-7-oxononanoate synthase: AUL54_01450.
(2) New starting compound: Pimeloyl-CoA <=> 8-Amino-7-oxononanoate. Pimeloyl-CoA + L-Alanine <=> 8-Amino-7-oxononanoate + CoA + CO2 (R03210, EC 2.3.1.47). Catalysed by 8-amino-7-oxononanoate synthase: AUL54_01450.
(3) 8-Amino-7-oxononanoate <=> 7,8-Diaminononanoate. Reaction R03231. No gene is listed for this step.
- Alternative to step 3: 8-Amino-7-oxononanoate <=> 7,8-Diaminononanoate. L-Lysine + 8-Amino-7-oxononanoate <=> L-2-Aminoadipate 6-semialdehyde + 7,8-Diaminononanoate (R10699, EC 2.6.1.105). Catalysed by lysine---8-amino-7-oxononanoate aminotransferase: AUL54_01445.
(4) 7,8-Diaminononanoate <=> Dethiobiotin. ATP + 7,8-Diaminononanoate + CO2 <=> ADP + Orthophosphate + Dethiobiotin (R03182, EC 6.3.3.3). Catalysed by dethiobiotin synthetase: AUL54_01455.
(5) Dethiobiotin <=> Biotin. Dethiobiotin + Sulfur donor + 2 S-Adenosyl-L-methionine + 2 e- + 2 H+ <=> Biotin + 2 L-Methionine + 2 5'-Deoxyadenosine (R01078, EC 2.8.1.6). Catalysed by biotin synthase: AUL54_01460.

[Molybdenum cofactor biosynthesis, GTP => molybdenum cofactor (module M00880, complete in this genome)]
(1) GTP <=> (8S)-3',8-Cyclo-7,8-dihydroguanosine 5'-triphosphate. GTP + S-Adenosyl-L-methionine + Reduced acceptor <=> (8S)-3',8-Cyclo-7,8-dihydroguanosine 5'-triphosphate + 5'-Deoxyadenosine + L-Methionine + Acceptor (R09394, EC 4.1.99.22). Catalysed by GTP 3',8-cyclase: AUL54_12715.
(2) (8S)-3',8-Cyclo-7,8-dihydroguanosine 5'-triphosphate <=> Precursor Z. (8S)-3',8-Cyclo-7,8-dihydroguanosine 5'-triphosphate + H2O <=> Precursor Z + Diphosphate (R11372, EC 4.6.1.17). Catalysed by cyclic pyranopterin monophosphate synthase: AUL54_07610.
(3) Precursor Z <=> Molybdopterin. Precursor Z + 2 Thiocarboxy-[sulfur-carrier protein] <=> Molybdopterin + 2 Sulfur-carrier protein (R09395, EC 2.8.1.12). Catalysed by molybdopterin synthase catalytic subunit: AUL54_03510.
(4) Molybdopterin <=> Adenylated molybdopterin. ATP + Molybdopterin <=> Diphosphate + Adenylated molybdopterin (R09726, EC 2.7.7.75). Catalysed by molybdopterin adenylyltransferase: AUL54_16585.
(5) Adenylated molybdopterin <=> Molybdoenzyme molybdenum cofactor. Adenylated molybdopterin + Molybdate <=> Molybdoenzyme molybdenum cofactor + AMP + H2O (R09735, EC 2.10.1.1). Catalysed by molybdopterin molybdotransferase: AUL54_03520.

[Methylcitrate cycle (module M00982, complete in this genome)]
(1) Oxaloacetate + Propanoyl-CoA <=> 2-Methylcitrate. Reaction R00931. No gene is listed for this step.
(2) 2-Methylcitrate <=> 2-Methyl-trans-aconitate. Reaction R11263. No gene is listed for this step.
(3) 2-Methyl-trans-aconitate <=> (Z)-But-2-ene-1,2,3-tricarboxylate. Reaction R11264. No gene is listed for this step.
- Alternative to steps 2-3: 2-Methylcitrate <=> (Z)-But-2-ene-1,2,3-tricarboxylate. 2-Methylcitrate <=> (Z)-But-2-ene-1,2,3-tricarboxylate + H2O (R04424, EC 4.2.1.79). Catalysed by 2-methylcitrate dehydratase: prpD (AUL54_18635).
(4) (Z)-But-2-ene-1,2,3-tricarboxylate <=> (2S,3R)-3-Hydroxybutane-1,2,3-tricarboxylate. Reaction R04425. No gene is listed for this step.
(5) (2S,3R)-3-Hydroxybutane-1,2,3-tricarboxylate <=> Succinate. (2S,3R)-3-Hydroxybutane-1,2,3-tricarboxylate <=> Pyruvate + Succinate (R00409, EC 4.1.3.30). Catalysed by methylisocitrate lyase: AUL54_18640.
(6) Succinate <=> Fumarate. Reaction R02164 (sdhA, sdhB, AUL54_17015), as in step 8 of module M00009.
(7) Fumarate <=> (S)-Malate. Reaction R01082 (AUL54_14530), as in step 9 of module M00009.
(8) (S)-Malate <=> Oxaloacetate. Reaction R00342 (AUL54_16695), as in step 10 of module M00009.

[Adenine ribonucleotide biosynthesis, IMP => ADP,ATP (module M00049, complete in this genome)]
(1) IMP <=> N6-(1,2-Dicarboxyethyl)-AMP. GTP + IMP + L-Aspartate <=> GDP + Orthophosphate + N6-(1,2-Dicarboxyethyl)-AMP (R01135, EC 6.3.4.4). Catalysed by adenylosuccinate synthase: AUL54_11100.
(2) N6-(1,2-Dicarboxyethyl)-AMP <=> AMP. N6-(1,2-Dicarboxyethyl)-AMP <=> Fumarate + AMP (R01083, EC 4.3.2.2). Catalysed by adenylosuccinate lyase: AUL54_07365.
(3) AMP <=> ADP. ATP + AMP <=> 2 ADP (R00127, EC 2.7.4.3). Catalysed by adenylate kinase: AUL54_09935.
(4) ADP <=> ATP. ATP + NDP <=> ADP + Nucleoside triphosphate (R00331, EC 2.7.4.6). Catalysed by nucleoside-diphosphate kinase: AUL54_19375.

[Polyamine biosynthesis, arginine => agmatine => putrescine => spermidine (module M00133, complete in this genome)]
(1) L-Arginine <=> Agmatine. L-Arginine <=> Agmatine + CO2 (R00566, EC 4.1.1.19). Catalysed by arginine decarboxylase: AUL54_03300.
(2) Agmatine <=> Putrescine. Agmatine + H2O <=> Putrescine + Urea (R01157, EC 3.5.3.11). Catalysed by agmatinase: AUL54_11845, AUL54_12390.
(3) New starting compound: S-Adenosyl-L-methionine <=> S-Adenosylmethioninamine. Reaction R00178 (AUL54_16750), as in step 2 of module M00034.
(4) S-Adenosylmethioninamine + Putrescine <=> Spermidine. Reaction R01920 (AUL54_12385), as in step 3 of module M00034.

[Formaldehyde assimilation, ribulose monophosphate pathway (module M00345, complete in this genome)]
(1) D-Ribulose 5-phosphate + Formaldehyde <=> D-arabino-Hex-3-ulose 6-phosphate (R05338, EC 4.1.2.43). Catalysed by 3-hexulose-6-phosphate synthase: AUL54_09010.
(2) D-arabino-Hex-3-ulose 6-phosphate <=> D-Fructose 6-phosphate (R05339, EC 5.3.1.27). Catalysed by 6-phospho-3-hexuloisomerase: AUL54_09015.
(3) D-Fructose 6-phosphate <=> D-Fructose 1,6-bisphosphate. Reaction R00756 (AUL54_16660), as in step 3 of module M00001.
(4) D-Fructose 1,6-bisphosphate <=> D-Glyceraldehyde 3-phosphate. Reaction R01068 (AUL54_12505), as in step 4 of module M00001.

[Assimilatory sulfate reduction, sulfate => H2S (module M00176, complete in this genome)]
(1) Sulfate <=> Adenylyl sulfate. ATP + Sulfate <=> Diphosphate + Adenylyl sulfate (R00529, EC 2.7.7.4). Catalysed by sulfate adenylyltransferase: sat (AUL54_02835).
(2) Adenylyl sulfate <=> 3'-Phosphoadenylyl sulfate. ATP + Adenylyl sulfate <=> ADP + 3'-Phosphoadenylyl sulfate (R00509, EC 2.7.1.25). Catalysed by adenylylsulfate kinase: AUL54_02830.
(3) 3'-Phosphoadenylyl sulfate <=> Sulfite. Thioredoxin + 3'-Phosphoadenylyl sulfate <=> Thioredoxin disulfide + Sulfite + Adenosine 3',5'-bisphosphate (R02021, EC 1.8.4.8). Catalysed by phosphoadenosine phosphosulfate reductase: AUL54_02845.
(4) Sulfite <=> Hydrogen sulfide. Hydrogen sulfide + 3 NADP+ + 3 H2O <=> Sulfite + 3 NADPH + 3 H+ (R00858, EC 1.8.1.2). Catalysed by sulfite reductase (NADPH) flavoprotein alpha-component: AUL54_14305; sulfite reductase (NADPH) hemoprotein beta-component: AUL54_14310.

[Betaine biosynthesis, choline => betaine (module M00555, complete in this genome)]
(1) Choline <=> Betaine aldehyde. Choline + NAD+ <=> Betaine aldehyde + NADH + H+ (R08557, EC 1.1.1.1). Catalysed by choline dehydrogenase: AUL54_15670. Alternatively: Choline + NADP+ <=> Betaine aldehyde + NADPH + H+ (R08558, EC 1.1.1.1). Catalysed by choline dehydrogenase: AUL54_15670.
(2) Betaine aldehyde <=> Betaine. Betaine aldehyde + NAD+ + H2O <=> Betaine + NADH + 2 H+ (R02565, EC 1.2.1.8). Catalysed by betaine-aldehyde dehydrogenase: AUL54_11855, AUL54_15665. Alternatively: Betaine aldehyde + NADP+ + H2O <=> Betaine + NADPH + 2 H+ (R02566, EC 1.2.1.8). Catalysed by betaine-aldehyde dehydrogenase: AUL54_11855, AUL54_15665.

[Glycine cleavage system (module M00621, complete in this genome)]
(1) Glycine + Lipoylprotein <=> [Protein]-S8-aminomethyldihydrolipoyllysine + CO2 (R03425, EC 1.4.4.2). Catalysed by glycine cleavage system P protein (glycine dehydrogenase) subunit 1: AUL54_18395; glycine cleavage system P protein (glycine dehydrogenase) subunit 2: AUL54_18400.
(2) [Protein]-S8-aminomethyldihydrolipoyllysine + Tetrahydrofolate <=> Dihydrolipoylprotein + 5,10-Methylenetetrahydrofolate + Ammonia (R04125, EC 2.1.2.10). Catalysed by glycine cleavage system T protein (aminomethyltransferase): AUL54_18390.
(3) Dihydrolipoylprotein <=> Lipoylprotein. Dihydrolipoylprotein + NAD+ <=> Lipoylprotein + NADH + H+ (R03815, EC 1.8.1.4). Catalysed by dihydrolipoyl dehydrogenase: AUL54_03315, acoL, AUL54_18670.
(4) From the substrate of step 2: Glycine + Tetrahydrofolate <=> Ammonia + 5,10-Methylenetetrahydrofolate. Glycine + Tetrahydrofolate + NAD+ <=> 5,10-Methylenetetrahydrofolate + Ammonia + CO2 + NADH + H+ (R01221, EC 1.4.1.27). Catalysed by glycine cleavage system P protein (glycine dehydrogenase) subunit 1: AUL54_18395; glycine cleavage system P protein (glycine dehydrogenase) subunit 2: AUL54_18400; dihydrolipoyl dehydrogenase: AUL54_03315, acoL, AUL54_18670; glycine cleavage system T protein (aminomethyltransferase): AUL54_18390; glycine cleavage system H protein: AUL54_14650.

[Galactose degradation, Leloir pathway, galactose => alpha-D-glucose-1P (module M00632, complete in this genome)]
(1) D-Galactose <=> alpha-D-Galactose (R10619, EC 5.1.3.3). Catalysed by aldose 1-epimerase: AUL54_01345.
(2) alpha-D-Galactose <=> alpha-D-Galactose 1-phosphate. ATP + alpha-D-Galactose <=> ADP + alpha-D-Galactose 1-phosphate (R01092, EC 2.7.1.6). Catalysed by galactokinase: AUL54_04540, AUL54_12005.
(3) alpha-D-Galactose 1-phosphate + UDP-glucose <=> UDP-alpha-D-galactose + D-Glucose 1-phosphate. UDP-glucose + alpha-D-Galactose 1-phosphate <=> D-Glucose 1-phosphate + UDP-alpha-D-galactose (R00955, EC 2.7.7.12). Catalysed by UDPglucose--hexose-1-phosphate uridylyltransferase: AUL54_04550, AUL54_12010.
(4) UDP-alpha-D-galactose <=> UDP-glucose. UDP-glucose <=> UDP-alpha-D-galactose (R00291, EC 5.1.3.2). Catalysed by UDP-glucose 4-epimerase: AUL54_04545, AUL54_11705.

[Leucine biosynthesis, 2-oxoisovalerate => 2-oxoisocaproate (module M00432, complete in this genome)]
(1) 3-Methyl-2-oxobutanoic acid + Acetyl-CoA <=> alpha-Isopropylmalate. alpha-Isopropylmalate + CoA <=> Acetyl-CoA + 3-Methyl-2-oxobutanoic acid + H2O (R01213, EC 2.3.3.13). Catalysed by 2-isopropylmalate synthase: AUL54_17145.
(2) alpha-Isopropylmalate => (2R,3S)-3-Isopropylmalate. alpha-Isopropylmalate <=> 2-Isopropylmaleate + H2O (R03968, EC 4.2.1.33). Catalysed by 3-isopropylmalate/(R)-2-methylmalate dehydratase large subunit: AUL54_17155; 3-isopropylmalate/(R)-2-methylmalate dehydratase small subunit: AUL54_17160. Then: (2R,3S)-3-Isopropylmalate <=> 2-Isopropylmaleate + H2O (R04001, EC 4.2.1.33). Catalysed by 3-isopropylmalate/(R)-2-methylmalate dehydratase large subunit: AUL54_17155; 3-isopropylmalate/(R)-2-methylmalate dehydratase small subunit: AUL54_17160.
(3) (2R,3S)-3-Isopropylmalate <=> 4-Methyl-2-oxopentanoate. (2R,3S)-3-Isopropylmalate + NAD+ <=> (2S)-2-Isopropyl-3-oxosuccinate + NADH + H+ (R04426, EC 1.1.1.85). Catalysed by 3-isopropylmalate dehydrogenase: AUL54_17150. Then: 4-Methyl-2-oxopentanoate + CO2 <=> (2S)-2-Isopropyl-3-oxosuccinate (R01652). Non-enzymatic.

[Fatty acid biosynthesis, initiation (module M00082, complete in this genome)]
(1) Acetyl-CoA <=> Malonyl-CoA. ATP + Acetyl-CoA + HCO3- <=> ADP + Orthophosphate + Malonyl-CoA (R00742, EC 6.4.1.2). Catalysed by acetyl-CoA carboxylase, biotin carboxylase subunit: AUL54_01400, AUL54_18500; acetyl-CoA carboxylase carboxyl transferase subunit alpha: AUL54_16655; acetyl-CoA carboxylase carboxyl transferase subunit beta: AUL54_16650; acetyl-CoA carboxylase biotin carboxyl carrier protein: AUL54_01405, AUL54_18495.
(2) Malonyl-CoA <=> Malonyl-[acyl-carrier protein]. Malonyl-CoA + Acyl-carrier protein <=> CoA + Malonyl-[acyl-carrier protein] (R01626, EC 2.3.1.39). Catalysed by [acyl-carrier-protein] S-malonyltransferase: AUL54_01490, AUL54_02675.
(3) From the substrate of step 1: Acetyl-CoA <=> Acetyl-[acyl-carrier protein]. Reaction R01624. No gene is listed for this step.
(4) Acetyl-[acyl-carrier protein] + Malonyl-[acyl-carrier protein] <=> Acetoacetyl-[acp]. Reaction R04355 (AUL54_04955, AUL54_07795), as in step 1 of module M00083.
- Alternative to steps 3-4: Acetyl-CoA + Malonyl-[acyl-carrier protein] <=> Acetoacetyl-[acp]. Acetyl-CoA + Malonyl-[acyl-carrier protein] <=> Acetoacetyl-[acp] + CoA + CO2 (R10707, EC 2.3.1.180). Catalysed by 3-oxoacyl-[acyl-carrier-protein] synthase III: AUL54_04960, AUL54_05400.

[dTDP-L-Rha biosynthesis, Glc-1P => dTDP-L-Rha (module M00793, complete in this genome)]
(1) D-Glucose 1-phosphate <=> dTDP-glucose. dTTP + D-Glucose 1-phosphate <=> Diphosphate + dTDP-glucose (R02328, EC 2.7.7.24). Catalysed by glucose-1-phosphate thymidylyltransferase: AUL54_12180.
(2) dTDP-glucose <=> dTDP-4-oxo-6-deoxy-D-glucose. dTDP-glucose <=> dTDP-4-oxo-6-deoxy-D-glucose + H2O (R06513, EC 4.2.1.46). Catalysed by dTDP-glucose 4,6-dehydratase: AUL54_12185.
(3) dTDP-4-oxo-6-deoxy-D-glucose <=> dTDP-4-dehydro-beta-L-rhamnose (R06514, EC 5.1.3.13). Catalysed by dTDP-4-dehydrorhamnose 3,5-epimerase: AUL54_12195.
(4) dTDP-4-dehydro-beta-L-rhamnose <=> dTDP-L-rhamnose. dTDP-L-rhamnose + NADP+ <=> dTDP-4-dehydro-beta-L-rhamnose + NADPH + H+ (R02777, EC 1.1.1.133). Catalysed by dTDP-4-dehydrorhamnose reductase: AUL54_12190.

[Proline metabolism (module M00972, complete in this genome)]
(1) L-Ornithine <=> L-Glutamate 5-semialdehyde. L-Ornithine + 2-Oxoglutarate <=> L-Glutamate 5-semialdehyde + L-Glutamate (R00667, EC 2.6.1.13). Catalysed by ornithine--oxo-acid transaminase: rocD (AUL54_11185).
(2) L-Glutamate 5-semialdehyde <=> (S)-1-Pyrroline-5-carboxylate. L-Glutamate 5-semialdehyde <=> (S)-1-Pyrroline-5-carboxylate + H2O (R03314). Non-enzymatic.
(3) (S)-1-Pyrroline-5-carboxylate <=> L-Proline. L-Proline + NAD+ <=> (S)-1-Pyrroline-5-carboxylate + NADH + H+ (R01248, EC 1.5.1.2). Catalysed by pyrroline-5-carboxylate reductase: AUL54_01260, AUL54_18860. Alternatively: L-Proline + NADP+ <=> (S)-1-Pyrroline-5-carboxylate + NADPH + H+ (R01251, EC 1.5.1.2). Catalysed by pyrroline-5-carboxylate reductase: AUL54_01260, AUL54_18860.
(4) L-Proline <=> (S)-1-Pyrroline-5-carboxylate. L-Proline + Quinone <=> (S)-1-Pyrroline-5-carboxylate + Hydroquinone (R01253, EC 1.5.5.2). Catalysed by proline dehydrogenase: AUL54_09090, AUL54_14620.

[Thiamine salvage pathway, HMP/HET => TMP (module M00899, complete in this genome)]
(1) 5-(2-Hydroxyethyl)-4-methylthiazole <=> 4-Methyl-5-(2-phosphooxyethyl)thiazole. ATP + 5-(2-Hydroxyethyl)-4-methylthiazole <=> ADP + 4-Methyl-5-(2-phosphooxyethyl)thiazole (R04448, EC 2.7.1.50). Catalysed by hydroxyethylthiazole kinase: AUL54_11950.
(2) New starting compound: 4-Amino-5-hydroxymethyl-2-methylpyrimidine <=> 4-Amino-2-methyl-5-(phosphooxymethyl)pyrimidine. ATP + 4-Amino-5-hydroxymethyl-2-methylpyrimidine <=> ADP + 4-Amino-2-methyl-5-(phosphooxymethyl)pyrimidine (R03471, EC 2.7.1.49). Catalysed by hydroxymethylpyrimidine/phosphomethylpyrimidine kinase: AUL54_04770.
(3) 4-Amino-2-methyl-5-(phosphooxymethyl)pyrimidine <=> 4-Amino-5-hydroxymethyl-2-methylpyrimidine diphosphate. Reaction R04509 (AUL54_04770), as in step 7 of module M00895.
(4) 4-Amino-5-hydroxymethyl-2-methylpyrimidine diphosphate + 4-Methyl-5-(2-phosphooxyethyl)thiazole <=> Thiamin monophosphate. 4-Amino-5-hydroxymethyl-2-methylpyrimidine diphosphate + 4-Methyl-5-(2-phosphooxyethyl)thiazole <=> Diphosphate + Thiamin monophosphate (R03223, EC 2.5.1.3). Catalysed by thiamine-phosphate pyrophosphorylase: thiE.

[Serine biosynthesis, glycerate-3P => serine (module M00020, complete in this genome)]
(1) 3-Phospho-D-glycerate <=> 3-Phosphonooxypyruvate. 3-Phospho-D-glycerate + NAD+ <=> 3-Phosphonooxypyruvate + NADH + H+ (R01513, EC 1.1.1.95). Catalysed by D-3-phosphoglycerate dehydrogenase / 2-oxoglutarate reductase: AUL54_01225, AUL54_19220.
(2) 3-Phosphonooxypyruvate <=> O-Phospho-L-serine. O-Phospho-L-serine + 2-Oxoglutarate <=> 3-Phosphonooxypyruvate + L-Glutamate (R04173, EC 2.6.1.52). Catalysed by phosphoserine aminotransferase: AUL54_05470.
(3) O-Phospho-L-serine <=> L-Serine. O-Phospho-L-serine + H2O <=> L-Serine + Orthophosphate (R00582, EC 3.1.3.3). Catalysed by phosphoserine phosphatase: AUL54_16785.

[C10-C20 isoprenoid biosynthesis, bacteria (module M00364, complete in this genome)]
(1) Dimethylallyl diphosphate + Isopentenyl diphosphate <=> Geranyl diphosphate. Dimethylallyl diphosphate + Isopentenyl diphosphate <=> Diphosphate + Geranyl diphosphate (R01658, EC 2.5.1.1). Catalysed by geranylgeranyl diphosphate synthase, type II: AUL54_18530.
(2) Geranyl diphosphate + Isopentenyl diphosphate <=> trans,trans-Farnesyl diphosphate. Geranyl diphosphate + Isopentenyl diphosphate <=> Diphosphate + trans,trans-Farnesyl diphosphate (R02003, EC 2.5.1.10). Catalysed by geranylgeranyl diphosphate synthase, type II: AUL54_18530.
(3) trans,trans-Farnesyl diphosphate + Isopentenyl diphosphate <=> Geranylgeranyl diphosphate. trans,trans-Farnesyl diphosphate + Isopentenyl diphosphate <=> Diphosphate + Geranylgeranyl diphosphate (R02061, EC 2.5.1.29). Catalysed by geranylgeranyl diphosphate synthase, type II: AUL54_18530.

[Proline biosynthesis, glutamate => proline (module M00015, complete in this genome)]
(1) L-Glutamate <=> L-Glutamyl 5-phosphate. ATP + L-Glutamate <=> ADP + L-Glutamyl 5-phosphate (R00239, EC 2.7.2.11). Catalysed by glutamate 5-kinase: AUL54_01265, AUL54_04070.
(2) L-Glutamyl 5-phosphate <=> L-Glutamate 5-semialdehyde. L-Glutamate 5-semialdehyde + Orthophosphate + NADP+ <=> L-Glutamyl 5-phosphate + NADPH + H+ (R03313, EC 1.2.1.41). Catalysed by glutamate-5-semialdehyde dehydrogenase: proA (AUL54_04065).
(3) L-Glutamate 5-semialdehyde <=> (S)-1-Pyrroline-5-carboxylate. L-Glutamate 5-semialdehyde <=> (S)-1-Pyrroline-5-carboxylate + H2O (R03314). Non-enzymatic.
(4) (S)-1-Pyrroline-5-carboxylate <=> L-Proline. Reaction R01251 (AUL54_01260, AUL54_18860), as in step 3 of module M00972.

[UDP-Glc biosynthesis, Glc => UDP-Glc (module M00549, complete in this genome)]
(1) alpha-D-Glucose <=> alpha-D-Glucose 6-phosphate. Reaction R01786 (AUL54_18255), as in step 1 of module M00001.
(2) alpha-D-Glucose 6-phosphate <=> D-Glucose 1-phosphate. D-Glucose 1-phosphate <=> alpha-D-Glucose 6-phosphate (R00959, EC 5.4.2.2). Catalysed by phosphoglucomutase: AUL54_05825.
(3) D-Glucose 1-phosphate <=> UDP-glucose. UTP + D-Glucose 1-phosphate <=> Diphosphate + UDP-glucose (R00289, EC 2.7.7.9). Catalysed by UTP--glucose-1-phosphate uridylyltransferase: AUL54_01430, AUL54_13185.

[Phosphatidylethanolamine (PE) biosynthesis, PA => PS => PE (module M00093, complete in this genome)]
(1) Phosphatidate <=> CDP-diacylglycerol. CTP + Phosphatidate <=> Diphosphate + CDP-diacylglycerol (R01799, EC 2.7.7.41). Catalysed by phosphatidate cytidylyltransferase: AUL54_02350.
(2) CDP-diacylglycerol <=> Phosphatidylserine. CDP-diacylglycerol + L-Serine <=> CMP + Phosphatidylserine (R01800, EC 2.7.8.8). Catalysed by CDP-diacylglycerol---serine O-phosphatidyltransferase: AUL54_09450.
(3) Phosphatidylserine <=> Phosphatidylethanolamine. Phosphatidylserine <=> Phosphatidylethanolamine + CO2 (R02055, EC 4.1.1.65). Catalysed by phosphatidylserine decarboxylase: AUL54_09440.

[Arginine biosynthesis, ornithine => arginine (module M00844, complete in this genome)]
(1) Carbamoyl phosphate + L-Ornithine <=> L-Citrulline. Carbamoyl phosphate + L-Ornithine <=> Orthophosphate + L-Citrulline (R01398, EC 2.1.3.3). Catalysed by ornithine carbamoyltransferase: AUL54_05000.
(2) L-Citrulline + L-Aspartate <=> N-(L-Arginino)succinate. ATP + L-Citrulline + L-Aspartate <=> AMP + Diphosphate + N-(L-Arginino)succinate (R01954, EC 6.3.4.5). Catalysed by argininosuccinate synthase: AUL54_16590.
(3) N-(L-Arginino)succinate <=> L-Arginine + Fumarate. N-(L-Arginino)succinate <=> Fumarate + L-Arginine (R01086, EC 4.3.2.1). Catalysed by argininosuccinate lyase: AUL54_16595.

[Lipoic acid biosynthesis, animals and bacteria, octanoyl-ACP => dihydrolipoyl-H => dihydrolipoyl-E2 (module M00883, complete in this genome)]
(1) Octanoyl-[acp] <=> [Glycine cleavage system H]-N6-octanoyl-L-lysine. Octanoyl-[acp] + Glycine cleavage system H <=> [Glycine cleavage system H]-N6-octanoyl-L-lysine + Acyl-carrier protein (R12428, EC 2.3.1.181). Catalysed by lipoyl(octanoyl) transferase: AUL54_18410.
(2) [Glycine cleavage system H]-N6-octanoyl-L-lysine <=> Dihydrolipoylprotein. [Glycine cleavage system H]-N6-octanoyl-L-lysine + [Fe-S] cluster scaffold protein carrying a [4Fe-4S]2+ cluster + 2 S-Adenosyl-L-methionine + 2 Reduced [2Fe-2S] ferredoxin + 8 H+ <=> Dihydrolipoylprotein + [Fe-S] cluster scaffold protein + 2 Hydrogen sulfide + 4 Fe2+ + 2 L-Methionine + 2 5'-Deoxyadenosine + 2 Oxidized [2Fe-2S] ferredoxin (R12424, EC 2.8.1.8). Catalysed by lipoyl synthase: AUL54_14995.
(3) Dihydrolipoylprotein <=> Enzyme N6-(dihydrolipoyl)lysine. Dihydrolipoylprotein + Lipoyl-carrier protein E2 <=> Glycine cleavage system H + Enzyme N6-(dihydrolipoyl)lysine (R12432, EC 2.3.1.204). Catalysed by lipoyl-[GcvH]:protein N-lipoyltransferase: AUL54_12285.

[Cysteine biosynthesis, serine => cysteine (module M00021, complete in this genome)]
(1) L-Serine <=> O-Acetyl-L-serine. L-Serine + Acetyl-CoA <=> O-Acetyl-L-serine + CoA (R00586, EC 2.3.1.30). Catalysed by serine O-acetyltransferase: AUL54_10150.
(2) O-Acetyl-L-serine + Hydrogen sulfide <=> L-Cysteine. O-Acetyl-L-serine + Hydrogen sulfide <=> L-Cysteine + Acetate (R00897, EC 2.5.1.47). Catalysed by cysteine synthase: AUL54_10325, AUL54_16160.

[Phosphate acetyltransferase-acetate kinase pathway, acetyl-CoA => acetate (module M00579, complete in this genome)]
(1) Acetyl-CoA <=> Acetyl phosphate. Acetyl-CoA + Orthophosphate <=> CoA + Acetyl phosphate (R00230, EC 2.3.1.8). Catalysed by phosphate acetyltransferase: eutD (AUL54_12270).
(2) Acetyl phosphate <=> Acetate. ATP + Acetate <=> ADP + Acetyl phosphate (R00315, EC 2.7.2.1). Catalysed by acetate kinase: AUL54_16580.

[beta-Oxidation (module M00087, partly present)]
(1) Palmitoyl-CoA <=> trans-Hexadec-2-enoyl-CoA. Reaction R01279. No gene is listed for this step.
(2) trans-Hexadec-2-enoyl-CoA <=> (S)-3-Hydroxyhexadecanoyl-CoA. (S)-3-Hydroxyhexadecanoyl-CoA <=> trans-Hexadec-2-enoyl-CoA + H2O (R04738, EC 4.2.1.17). Catalysed by enoyl-CoA hydratase: AUL54_16975.
(3) (S)-3-Hydroxyhexadecanoyl-CoA <=> 3-Oxopalmitoyl-CoA. (S)-3-Hydroxyhexadecanoyl-CoA + NAD+ <=> 3-Oxopalmitoyl-CoA + NADH + H+ (R04737, EC 1.1.1.35). Catalysed by 3-hydroxyacyl-CoA dehydrogenase: AUL54_14630.
(4) 3-Oxopalmitoyl-CoA <=> Tetradecanoyl-CoA + Acetyl-CoA. Tetradecanoyl-CoA + Acetyl-CoA <=> CoA + 3-Oxopalmitoyl-CoA (R03991, EC 2.3.1.16). Catalysed by acetyl-CoA acyltransferase: AUL54_14635.
(5) Tetradecanoyl-CoA <=> trans-Tetradec-2-enoyl-CoA. Reaction R03990. No gene is listed for this step.
(6) trans-Tetradec-2-enoyl-CoA <=> (S)-3-Hydroxytetradecanoyl-CoA. (S)-3-Hydroxytetradecanoyl-CoA <=> trans-Tetradec-2-enoyl-CoA + H2O (R04740, EC 4.2.1.17). Catalysed by enoyl-CoA hydratase: AUL54_16975.
(7) (S)-3-Hydroxytetradecanoyl-CoA <=> 3-Oxotetradecanoyl-CoA. (S)-3-Hydroxytetradecanoyl-CoA + NAD+ <=> 3-Oxotetradecanoyl-CoA + NADH (R04739, EC 1.1.1.35). Catalysed by 3-hydroxyacyl-CoA dehydrogenase: AUL54_14630.
(8) 3-Oxotetradecanoyl-CoA <=> Lauroyl-CoA + Acetyl-CoA. Lauroyl-CoA + Acetyl-CoA <=> CoA + 3-Oxotetradecanoyl-CoA (R03858, EC 2.3.1.16). Catalysed by acetyl-CoA acyltransferase: AUL54_14635.
(9) Lauroyl-CoA <=> 2-trans-Dodecenoyl-CoA. Reaction R03857. No gene is listed for this step.
(10) 2-trans-Dodecenoyl-CoA <=> (S)-3-Hydroxydodecanoyl-CoA. (S)-3-Hydroxydodecanoyl-CoA <=> 2-trans-Dodecenoyl-CoA + H2O (R04170, EC 4.2.1.17). Catalysed by enoyl-CoA hydratase: AUL54_16975.
(11) (S)-3-Hydroxydodecanoyl-CoA <=> 3-Oxododecanoyl-CoA. (S)-3-Hydroxydodecanoyl-CoA + NAD+ <=> 3-Oxododecanoyl-CoA + NADH + H+ (R04741, EC 1.1.1.35). Catalysed by 3-hydroxyacyl-CoA dehydrogenase: AUL54_14630.
(12) 3-Oxododecanoyl-CoA <=> Decanoyl-CoA + Acetyl-CoA. Decanoyl-CoA + Acetyl-CoA <=> CoA + 3-Oxododecanoyl-CoA (R04742, EC 2.3.1.16). Catalysed by acetyl-CoA acyltransferase: AUL54_14635.
(13) Decanoyl-CoA <=> trans-Dec-2-enoyl-CoA. Reaction R04754. No gene is listed for this step.
(14) trans-Dec-2-enoyl-CoA <=> (S)-Hydroxydecanoyl-CoA. (S)-Hydroxydecanoyl-CoA <=> trans-Dec-2-enoyl-CoA + H2O (R04744, EC 4.2.1.17). Catalysed by enoyl-CoA hydratase: AUL54_16975.
(15) (S)-Hydroxydecanoyl-CoA <=> 3-Oxodecanoyl-CoA. (S)-Hydroxydecanoyl-CoA + NAD+ <=> 3-Oxodecanoyl-CoA + NADH + H+ (R04743, EC 1.1.1.35). Catalysed by 3-hydroxyacyl-CoA dehydrogenase: AUL54_14630.
(16) 3-Oxodecanoyl-CoA <=> Octanoyl-CoA + Acetyl-CoA. Octanoyl-CoA + Acetyl-CoA <=> CoA + 3-Oxodecanoyl-CoA (R03778, EC 2.3.1.16). Catalysed by acetyl-CoA acyltransferase: AUL54_14635.
(17) Octanoyl-CoA <=> trans-Oct-2-enoyl-CoA. Reaction R03777. No gene is listed for this step.
(18) trans-Oct-2-enoyl-CoA <=> (S)-3-Hydroxyoctanoyl-CoA. (S)-3-Hydroxyoctanoyl-CoA <=> trans-Oct-2-enoyl-CoA + H2O (R04746, EC 4.2.1.17). Catalysed by enoyl-CoA hydratase: AUL54_16975.
(19) (S)-3-Hydroxyoctanoyl-CoA <=> 3-Oxooctanoyl-CoA. (S)-3-Hydroxyoctanoyl-CoA + NAD+ <=> 3-Oxooctanoyl-CoA + NADH + H+ (R04745, EC 1.1.1.35). Catalysed by 3-hydroxyacyl-CoA dehydrogenase: AUL54_14630.
(20) 3-Oxooctanoyl-CoA <=> Hexanoyl-CoA + Acetyl-CoA. Hexanoyl-CoA + Acetyl-CoA <=> CoA + 3-Oxooctanoyl-CoA (R04747, EC 2.3.1.16). Catalysed by acetyl-CoA acyltransferase: AUL54_14635.
(21) Hexanoyl-CoA <=> trans-Hex-2-enoyl-CoA. Reaction R04751. No gene is listed for this step.
(22) trans-Hex-2-enoyl-CoA <=> (S)-Hydroxyhexanoyl-CoA. Reaction R04749. No gene is listed for this step.
(23) (S)-Hydroxyhexanoyl-CoA <=> 3-Oxohexanoyl-CoA. (S)-Hydroxyhexanoyl-CoA + NAD+ <=> 3-Oxohexanoyl-CoA + NADH + H+ (R04748, EC 1.1.1.35). Catalysed by 3-hydroxyacyl-CoA dehydrogenase: AUL54_14630.
(24) 3-Oxohexanoyl-CoA <=> Butanoyl-CoA + Acetyl-CoA. Acetyl-CoA + Butanoyl-CoA <=> CoA + 3-Oxohexanoyl-CoA (R01177, EC 2.3.1.16, 2.3.1.9). Catalysed by acetyl-CoA C-acetyltransferase: AUL54_05335, AUL54_18615; acetyl-CoA acyltransferase: AUL54_14635.
(25) Butanoyl-CoA <=> Crotonoyl-CoA. Reaction R01175. No gene is listed for this step.
(26) Crotonoyl-CoA <=> (S)-3-Hydroxybutanoyl-CoA. (S)-3-Hydroxybutanoyl-CoA <=> Crotonoyl-CoA + H2O (R03026, EC 4.2.1.150, 4.2.1.17). Catalysed by short-chain-enoyl-CoA hydratase: AUL54_01415; enoyl-CoA hydratase: AUL54_16975.
(27) (S)-3-Hydroxybutanoyl-CoA <=> Acetoacetyl-CoA. (S)-3-Hydroxybutanoyl-CoA + NAD+ <=> Acetoacetyl-CoA + NADH + H+ (R01975, EC 1.1.1.35). Catalysed by 3-hydroxyacyl-CoA dehydrogenase: AUL54_14630.
(28) Acetoacetyl-CoA <=> Acetyl-CoA. 2 Acetyl-CoA <=> CoA + Acetoacetyl-CoA (R00238, EC 2.3.1.16, 2.3.1.9). Catalysed by acetyl-CoA C-acetyltransferase: AUL54_05335, AUL54_18615; acetyl-CoA acyltransferase: AUL54_14635.

[Heme biosynthesis, plants and bacteria, glutamate => heme (module M00121, partly present)]
(1) L-Glutamate <=> L-Glutamyl-tRNA(Glu). tRNA(Glu) + L-Glutamate + ATP <=> L-Glutamyl-tRNA(Glu) + Diphosphate + AMP (R05578, EC 6.1.1.24). Catalysed by nondiscriminating glutamyl-tRNA synthetase: AUL54_10155.
(2) L-Glutamyl-tRNA(Glu) <=> (S)-4-Amino-5-oxopentanoate. Reaction R04109 (AUL54_17200), as in step 1 of module M00926.
(3) (S)-4-Amino-5-oxopentanoate <=> 5-Aminolevulinate. Reaction R02272 (AUL54_06260, AUL54_17225), as in step 2 of module M00926.
(4) 5-Aminolevulinate <=> Porphobilinogen. Reaction R00036 (AUL54_17220), as in step 3 of module M00926.
(5) Porphobilinogen <=> Hydroxymethylbilane. Reaction R00084 (AUL54_17210), as in step 4 of module M00926.
(6) Hydroxymethylbilane <=> Uroporphyrinogen III. Reaction R03165 (AUL54_04460, AUL54_17215, AUL54_09065), as in step 5 of module M00926.
